lane121s003964_megahit (franciscozorrilla/soil_auxo): Murein Recycling
Organism: an organism or community that the file does not name
30 reactions and 13 genes.
The model file names no subsystems; reactions are grouped by the subsystem or pathway that their identifiers have in BiGG, VMH, KEGG or MetaCyc, so a group may be only a fragment of its pathway.

- L-alanine-L-glutamate + H2O => L-Alanine + L-Glutamate in the cytosol. L-alanyl-gamma-L-glutamate peptidase (EC 3.4.13.18), encoded by k141_73_flag_0_multi_308_3876_len_1381611_747. Rhea 29335, 29336; MetaNetX MNXR101011.
- H2O + Two disacharide linked murein units, pentapeptide crosslinked tetrapeptide (A2pm->D-ala) (middle of chain) => Two linked disacharide pentapeptide and tetrapeptide murein units (uncrosslinked, middle of chain) in the periplasm. Murein D,D-endopeptidase (murein5px4p) (periplasm), encoded by k141_59_flag_0_multi_321_9768_len_331806_73. MetaNetX MNXR101436.
- H2O + Three disacharide linked murein units (tetrapeptide crosslinked tetrapeptide (A2pm->D-ala) & tetrapeptide corsslinked tetrapeptide (A2pm->D-ala)) (middle of chain) => Three disacharide linked murein units (tetrapeptide crosslinked tetrapeptide (A2pm->D-ala), one uncrosslinked tetrapaptide) (middle of chain) in the periplasm. Murein D,D-endopeptidase (murein4px4px4p) (periplasm), encoded by k141_59_flag_0_multi_321_9768_len_331806_73. MetaNetX MNXR143211.
- Three disacharide linked murein units (tetrapeptide crosslinked tetrapeptide (A2pm->D-ala), one uncrosslinked tetrapaptide) (middle of chain) => N-Acetyl-D-glucosamine(anhydrous)N-Acetylmuramyl-tetrapeptide + Two disacharide linked murein units, tetrapeptide corsslinked tetrapeptide (A2pm->D-ala) (middle of chain) in the periplasm. Murein lytic transglycosylase (murein4px4p4p) (periplasm), encoded by k141_37_flag_0_multi_311_3333_len_968611_334 or k141_73_flag_0_multi_308_3876_len_1381611_1268. MetaNetX MNXR143248.
- N-Acetyl-D-glucosamine(anhydrous)N-Acetylmuramyl-tetrapeptide + H2O => L-alanine-D-glutamate-meso-2,6-diaminoheptanedioate-D-alanine + N-Acetyl-D-glucosamine(anhydrous)N-Acetylmuramic acid in the periplasm. N-Acetyl-D-glucosamine(anhydrous)N-Acetylmuramyl-tetrapeptide amidase (periplasm), encoded by k141_73_flag_0_multi_308_3876_len_1381611_403. MetaNetX MNXR95546.
- L-alanine-D-glutamate-meso-2,6-diaminoheptanedioate-D-alanine [periplasm] + ATP [cytosol] + H2O [cytosol] => L-alanine-D-glutamate-meso-2,6-diaminoheptanedioate-D-alanine [cytosol] + ADP [cytosol] + H+ [cytosol] + Phosphate [cytosol]. Tetrapeptide (LalaDgluMdapDala) transport via ABC system (periplasm), encoded by k141_73_flag_0_multi_308_3876_len_1381611_1254 and k141_77_flag_1_multi_352_9859_len_598219_223. MetaNetX MNXR95050.
- L-alanine-D-glutamate-meso-2,6-diaminoheptanedioate-D-alanine + H2O => L-alanine-D-glutamate-meso-2,6-diaminoheptanedioate + D-Alanine in the cytosol. Tetrapeptide L,D-carboxypeptidase, encoded by k141_73_flag_0_multi_308_3876_len_1381611_977. MetaNetX MNXR95049.
- L-alanine-D-glutamate-meso-2,6-diaminoheptanedioate + ATP + UDP-N-acetylmuramate => ADP + H+ + Phosphate + UDP-N-acetylmuramoyl-L-alanyl-D-gamma-glutamyl-meso-2,6-diaminopimelate in the cytosol. UDP-N-acetylmuramate:L-alanyl-gamma-D-glutamyl-meso-diaminopimelate ligase, no gene assigned. MetaNetX MNXR143440.
- L-alanine-D-glutamate-meso-2,6-diaminoheptanedioate-D-alanine + ATP + UDP-N-acetylmuramate => ADP + H+ + Phosphate + UDP-N-acetylmuramoyl-L-alanyl-D-gamma-glutamyl-meso-2,6-diaminopimelate-D-alanine in the cytosol. UDP-N-acetylmuramate:L-alanyl-gamma-D-glutamyl-meso-diaminopimelate-D-alanine ligase, no gene assigned. MetaNetX MNXR143441.
- H2O + UDP-N-acetylmuramoyl-L-alanyl-D-gamma-glutamyl-meso-2,6-diaminopimelate-D-alanine => D-Alanine + UDP-N-acetylmuramoyl-L-alanyl-D-gamma-glutamyl-meso-2,6-diaminopimelate in the cytosol. UDP-N-acetylmuramoyl-L-alanyl-D-gamma-glutamyl-meso-2,6-diaminopimelate-D-alanine L,D-carboxypeptidase, encoded by k141_73_flag_0_multi_308_3876_len_1381611_977. MetaNetX MNXR105116.
- N-Acetyl-D-glucosamine(anhydrous)N-Acetylmuramyl-tetrapeptide [periplasm] + H+ [periplasm] => N-Acetyl-D-glucosamine(anhydrous)N-Acetylmuramyl-tetrapeptide [cytosol] + H+ [cytosol]. GlcNAc-anhMurNAc tetrapeptide transport in via proton symport (periplasm), no gene assigned. MetaNetX MNXR95549.
- N-Acetyl-D-glucosamine(anhydrous)N-Acetylmuramyl-tetrapeptide + H2O => L-alanine-D-glutamate-meso-2,6-diaminoheptanedioate-D-alanine + N-Acetyl-D-glucosamine(anhydrous)N-Acetylmuramic acid in the cytosol. N-Acetyl-D-glucosamine(anhydrous)N-Acetylmuramyl-tetrapeptide amidase, encoded by k141_73_flag_0_multi_308_3876_len_1381611_403. MetaNetX MNXR95546.
- N-Acetyl-D-glucosamine(anhydrous)N-Acetylmuramic acid + H2O => N-Acetyl-D-glucosamine + 1,6-anhydrous-N-Acetylmuramate in the cytosol. N-Acetyl-D-glucosamine(anhydrous)N-Acetylmuramyl beta -1,4-N-acetylglucosaminidase, encoded by k141_77_flag_1_multi_352_9859_len_598219_567. MetaNetX MNXR95550.
- N-Acetyl-D-glucosamine + ATP => N-Acetyl-D-glucosamine 6-phosphate + ADP + H+ in the cytosol. N-acetylglucosamine kinase (EC 2.7.1.59), no gene assigned. Rhea 17417, 17418; KEGG R01201; MetaNetX MNXR95249.
- 1,6-anhydrous-N-Acetylmuramate + ATP + H2O => N-acetylmuramate 6-phosphate + ADP + H+ in the cytosol. 1,6-anhydrous-N-Acetylmuramate kinase, no gene assigned. MetaNetX MNXR95840.
- N-Acetyl-D-glucosamine(anhydrous)N-Acetylmuramyl-tetrapeptide + H2O => D-Alanine + N-Acetyl-D-glucosamine(anhydrous)N-Acetylmuramyl-tripeptide in the cytosol. N-Acetyl-D-glucosamine(anhydrous)N-Acetylmuramyl-tetrapeptide L,D-carboxypeptidase, encoded by k141_73_flag_0_multi_308_3876_len_1381611_977. MetaNetX MNXR95547.
- N-Acetyl-D-glucosamine(anhydrous)N-Acetylmuramyl-tripeptide + H2O => L-alanine-D-glutamate-meso-2,6-diaminoheptanedioate + N-Acetyl-D-glucosamine(anhydrous)N-Acetylmuramic acid in the cytosol. N-Acetyl-D-glucosamine(anhydrous)N-Acetylmuramyl-tripeptide amidase, encoded by k141_73_flag_0_multi_308_3876_len_1381611_403. MetaNetX MNXR95543.
- N-Acetyl-D-glucosamine(anhydrous)N-Acetylmuramyl-tripeptide + H2O => N-Acetyl-D-glucosamine + 1,6-anhydrous-N-Acetylmuramyl-tripeptide in the cytosol. N-Acetyl-D-glucosamine(anhydrous)N-Acetylmuramyl-tripeptide beta -1,4-N-acetylglucosaminidase, encoded by k141_77_flag_1_multi_352_9859_len_598219_567. MetaNetX MNXR95544.
- 1,6-anhydrous-N-Acetylmuramyl-tripeptide + H2O => L-alanine-D-glutamate-meso-2,6-diaminoheptanedioate + 1,6-anhydrous-N-Acetylmuramate in the cytosol. Anhydrous-N-Acetylmuramyl-tripeptide amidase, encoded by k141_73_flag_0_multi_308_3876_len_1381611_403. MetaNetX MNXR95792.
- N-Acetyl-D-glucosamine(anhydrous)N-Acetylmuramyl-tetrapeptide + H2O => N-Acetyl-D-glucosamine + 1,6-anhydrous-N-Acetylmuramyl-tetrapeptide in the cytosol. N-Acetyl-D-glucosamine(anhydrous)N-Acetylmuramyl-tetrapeptide beta -1,4-N-acetylglucosaminidase, encoded by k141_77_flag_1_multi_352_9859_len_598219_567. MetaNetX MNXR95548.
- 1,6-anhydrous-N-Acetylmuramyl-tetrapeptide + H2O => L-alanine-D-glutamate-meso-2,6-diaminoheptanedioate-D-alanine + 1,6-anhydrous-N-Acetylmuramate in the cytosol. Anhydrous-N-Acetylmuramyl-tetrapeptide amidase, encoded by k141_73_flag_0_multi_308_3876_len_1381611_403. MetaNetX MNXR95793.
- 1,6-anhydrous-N-Acetylmuramyl-tetrapeptide + H2O => D-Alanine + 1,6-anhydrous-N-Acetylmuramyl-tripeptide in the cytosol. Anhydrous-N-Acetylmuramyl-tetrapeptide L,D-carboxypeptidase, encoded by k141_73_flag_0_multi_308_3876_len_1381611_977. MetaNetX MNXR95794.
- H2O + Two disacharide linked murein units, tetrapeptide corsslinked tetrapeptide (A2pm->D-ala) (middle of chain) => Two linked disacharide tetrapeptide murein units (uncrosslinked, middle of chain) in the periplasm. Murein D,D-endopeptidase (murein4px4p) (periplasm), encoded by k141_59_flag_0_multi_321_9768_len_331806_73. MetaNetX MNXR143210.
- Two linked disacharide tetrapeptide murein units (uncrosslinked, middle of chain) => 2 N-Acetyl-D-glucosamine(anhydrous)N-Acetylmuramyl-tetrapeptide in the periplasm. Murein lytic transglycosylase (murein4p4p) (periplasm), encoded by k141_37_flag_0_multi_311_3333_len_968611_334 or k141_73_flag_0_multi_308_3876_len_1381611_1268. MetaNetX MNXR143245.
- H2O + Two disacharide linked murein units, pentapeptide corsslinked tripeptide (A2pm->A2pm) (middle of chain) => Two linked disacharide pentapeptide and tripeptide murein units (uncrosslinked, middle of chain) in the periplasm. Murein L,D-endopeptidase (murein5px3p) (periplasm), encoded by k141_37_flag_0_multi_311_3333_len_968611_749 or k141_73_flag_0_multi_308_3876_len_1381611_292 or k141_77_flag_1_multi_352_9859_len_598219_212 or k141_77_flag_1_multi_352_9859_len_598219_34. MetaNetX MNXR143243.
- Two linked disacharide tetrapeptide and tripeptide murein units (uncrosslinked, middle of chain) => N-Acetyl-D-glucosamine(anhydrous)N-Acetylmuramyl-tripeptide + N-Acetyl-D-glucosamine(anhydrous)N-Acetylmuramyl-tetrapeptide in the periplasm. Murein lytic transglycosylase (murein4p3p) (periplasm), encoded by k141_37_flag_0_multi_311_3333_len_968611_334 or k141_73_flag_0_multi_308_3876_len_1381611_1268. MetaNetX MNXR143246.
- N-Acetyl-D-glucosamine(anhydrous)N-Acetylmuramyl-tripeptide + H2O => L-alanine-D-glutamate-meso-2,6-diaminoheptanedioate + N-Acetyl-D-glucosamine(anhydrous)N-Acetylmuramic acid in the periplasm. N-Acetyl-D-glucosamine(anhydrous)N-Acetylmuramyl-tripeptide amidase (periplasm), encoded by k141_73_flag_0_multi_308_3876_len_1381611_403. MetaNetX MNXR95543.
- L-alanine-D-glutamate-meso-2,6-diaminoheptanedioate [periplasm] + ATP [cytosol] + H2O [cytosol] => L-alanine-D-glutamate-meso-2,6-diaminoheptanedioate [cytosol] + ADP [cytosol] + H+ [cytosol] + Phosphate [cytosol]. Tripeptide (LalaDgluMdap) transport via ABC system (periplasm), encoded by k141_73_flag_0_multi_308_3876_len_1381611_1254 and k141_77_flag_1_multi_352_9859_len_598219_223. MetaNetX MNXR94970.
- N-Acetyl-D-glucosamine(anhydrous)N-Acetylmuramyl-tripeptide [periplasm] + H+ [periplasm] => N-Acetyl-D-glucosamine(anhydrous)N-Acetylmuramyl-tripeptide [cytosol] + H+ [cytosol]. GlcNAc-anhMurNAc tripeptide transport in via proton symport (periplasm), no gene assigned. MetaNetX MNXR95545.
- Two linked disacharide tripeptide murein units (uncrosslinked, middle of chain) => 2 N-Acetyl-D-glucosamine(anhydrous)N-Acetylmuramyl-tripeptide in the periplasm. Murein lytic transglycosylase (murein3p3p) (periplasm), encoded by k141_37_flag_0_multi_311_3333_len_968611_334 or k141_73_flag_0_multi_308_3876_len_1381611_1268. MetaNetX MNXR143247.